ecModel_batch (SysBioChalmers/EnzymeConstrained_humanModels): Reactions with no subsystem (part 3 of 5)
Organism: Homo sapiens
1900 reactions and 1900 genes.

768. draw_prot_P51003
   82.8418 prot_pool => prot_P51003  (extracellular)
   Genes: PAPOLA

769. draw_prot_P51178
   85.6643 prot_pool => prot_P51178  (extracellular)
   Genes: PLCD1

770. draw_prot_P51452
   20.4781 prot_pool => prot_P51452  (extracellular)
   Genes: DUSP3

771. draw_prot_P51553
   42.7939 prot_pool => prot_P51553  (extracellular)
   Genes: IDH3G

772. draw_prot_P51570
   42.272 prot_pool => prot_P51570  (extracellular)
   Genes: GALK1

773. draw_prot_P51617
   76.5364 prot_pool => prot_P51617  (extracellular)
   Genes: IRAK1

774. draw_prot_P51648
   54.8472 prot_pool => prot_P51648  (extracellular)
   Genes: ALDH3A2

775. draw_prot_P51649
   57.2142 prot_pool => prot_P51649  (extracellular)
   Genes: ALDH5A1

776. draw_prot_P51659
   79.6855 prot_pool => prot_P51659  (extracellular)
   Genes: HSD17B4

777. draw_prot_P51687
   60.2825 prot_pool => prot_P51687  (extracellular)
   Genes: SUOX

778. draw_prot_P51688
   56.6949 prot_pool => prot_P51688  (extracellular)
   Genes: SGSH

779. draw_prot_P51689
   64.8593 prot_pool => prot_P51689  (extracellular)
   Genes: ARSD

780. draw_prot_P51690
   65.6684 prot_pool => prot_P51690  (extracellular)
   Genes: ARSL

781. draw_prot_P51812
   83.7352 prot_pool => prot_P51812  (extracellular)
   Genes: RPS6KA3

782. draw_prot_P51817
   40.8955 prot_pool => prot_P51817  (extracellular)
   Genes: PRKX

783. draw_prot_P51828
   120.307 prot_pool => prot_P51828  (extracellular)
   Genes: ADCY7

784. draw_prot_P51857
   37.3765 prot_pool => prot_P51857  (extracellular)
   Genes: AKR1D1

785. draw_prot_P51955
   51.763 prot_pool => prot_P51955  (extracellular)
   Genes: NEK2

786. draw_prot_P51956
   57.7041 prot_pool => prot_P51956  (extracellular)
   Genes: NEK3

787. draw_prot_P51957
   94.5964 prot_pool => prot_P51957  (extracellular)
   Genes: NEK4

788. draw_prot_P51970
   20.1048 prot_pool => prot_P51970  (extracellular)
   Genes: NDUFA8

789. draw_prot_P52209
   53.1395 prot_pool => prot_P52209  (extracellular)
   Genes: PGD

790. draw_prot_P52429
   63.9265 prot_pool => prot_P52429  (extracellular)
   Genes: DGKE

791. draw_prot_P52434
   17.1431 prot_pool => prot_P52434  (extracellular)
   Genes: POLR2H

792. draw_prot_P52435
   13.2931 prot_pool => prot_P52435  (extracellular)
   Genes: POLR2J

793. draw_prot_P52788
   41.2678 prot_pool => prot_P52788  (extracellular)
   Genes: SMS

794. draw_prot_P52789
   102.379 prot_pool => prot_P52789  (extracellular)
   Genes: HK2

795. draw_prot_P52824
   101.154 prot_pool => prot_P52824  (extracellular)
   Genes: DGKQ

796. draw_prot_P52848
   100.867 prot_pool => prot_P52848  (extracellular)
   Genes: NDST1

797. draw_prot_P52849
   100.874 prot_pool => prot_P52849  (extracellular)
   Genes: NDST2

798. draw_prot_P52895
   36.7349 prot_pool => prot_P52895  (extracellular)
   Genes: AKR1C2

799. draw_prot_P52948
   197.577 prot_pool => prot_P52948  (extracellular)
   Genes: NUP98

800. draw_prot_P53004
   33.4281 prot_pool => prot_P53004  (extracellular)
   Genes: BLVRA

801. draw_prot_P53041
   56.878 prot_pool => prot_P53041  (extracellular)
   Genes: PPP5C

802. draw_prot_P53350
   68.2542 prot_pool => prot_P53350  (extracellular)
   Genes: PLK1

803. draw_prot_P53396
   120.838 prot_pool => prot_P53396  (extracellular)
   Genes: ACLY

804. draw_prot_P53597
   36.2494 prot_pool => prot_P53597  (extracellular)
   Genes: SUCLG1

805. draw_prot_P53602
   43.4043 prot_pool => prot_P53602  (extracellular)
   Genes: MVD

806. draw_prot_P53634
   51.8532 prot_pool => prot_P53634  (extracellular)
   Genes: CTSC

807. draw_prot_P53667
   72.5845 prot_pool => prot_P53667  (extracellular)
   Genes: LIMK1

808. draw_prot_P53671
   72.2314 prot_pool => prot_P53671  (extracellular)
   Genes: LIMK2

809. draw_prot_P53778
   41.9398 prot_pool => prot_P53778  (extracellular)
   Genes: MAPK12

810. draw_prot_P53803
   7.00414 prot_pool => prot_P53803  (extracellular)
   Genes: POLR2K

811. draw_prot_P53816
   17.9365 prot_pool => prot_P53816  (extracellular)
   Genes: PLAAT3

812. draw_prot_P54098
   139.561 prot_pool => prot_P54098  (extracellular)
   Genes: POLG

813. draw_prot_P54136
   75.3782 prot_pool => prot_P54136  (extracellular)
   Genes: RARS1

814. draw_prot_P54577
   59.1428 prot_pool => prot_P54577  (extracellular)
   Genes: YARS1

815. draw_prot_P54687
   42.9657 prot_pool => prot_P54687  (extracellular)
   Genes: BCAT1

816. draw_prot_P54753
   110.329 prot_pool => prot_P54753  (extracellular)
   Genes: EPHB3

817. draw_prot_P54756
   114.802 prot_pool => prot_P54756  (extracellular)
   Genes: EPHA5

818. draw_prot_P54760
   108.269 prot_pool => prot_P54760  (extracellular)
   Genes: EPHB4

819. draw_prot_P54764
   109.859 prot_pool => prot_P54764  (extracellular)
   Genes: EPHA4

820. draw_prot_P54802
   82.2651 prot_pool => prot_P54802  (extracellular)
   Genes: NAGLU

821. draw_prot_P54803
   77.0625 prot_pool => prot_P54803  (extracellular)
   Genes: GALC

822. draw_prot_P54819
   26.4776 prot_pool => prot_P54819  (extracellular)
   Genes: AK2

823. draw_prot_P54886
   87.3016 prot_pool => prot_P54886  (extracellular)
   Genes: ALDH18A1

824. draw_prot_P54922
   39.5063 prot_pool => prot_P54922  (extracellular)
   Genes: ADPRH

825. draw_prot_P55058
   54.7391 prot_pool => prot_P55058  (extracellular)
   Genes: PLTP

826. draw_prot_P55084
   51.2941 prot_pool => prot_P55084  (extracellular)
   Genes: HADHB

827. draw_prot_P55263
   40.5449 prot_pool => prot_P55263  (extracellular)
   Genes: ADK

828. draw_prot_P55735
   35.5402 prot_pool => prot_P55735  (extracellular)
   Genes: SEC13

829. draw_prot_P55786
   103.275 prot_pool => prot_P55786  (extracellular)
   Genes: NPEPPS

830. draw_prot_P55809
   56.1571 prot_pool => prot_P55809  (extracellular)
   Genes: OXCT1

831. draw_prot_P56134
   10.9177 prot_pool => prot_P56134  (extracellular)
   Genes: ATP5MF

832. draw_prot_P56181
   11.9404 prot_pool => prot_P56181  (extracellular)
   Genes: NDUFV3

833. draw_prot_P56192
   101.115 prot_pool => prot_P56192  (extracellular)
   Genes: MARS1

834. draw_prot_P56282
   59.5365 prot_pool => prot_P56282  (extracellular)
   Genes: POLE2

835. draw_prot_P56378
   6.662 prot_pool => prot_P56378  (extracellular)
   Genes: ATP5MJ

836. draw_prot_P56381
   5.77967 prot_pool => prot_P56381  (extracellular)
   Genes: ATP5F1E

837. draw_prot_P56385
   7.93313 prot_pool => prot_P56385  (extracellular)
   Genes: ATP5ME

838. draw_prot_P56556
   17.8706 prot_pool => prot_P56556  (extracellular)
   Genes: NDUFA6

839. draw_prot_P56937
   38.2058 prot_pool => prot_P56937  (extracellular)
   Genes: HSD17B7

840. draw_prot_P57054
   18.059 prot_pool => prot_P57054  (extracellular)
   Genes: PIGP

841. draw_prot_P57078
   91.6102 prot_pool => prot_P57078  (extracellular)
   Genes: RIPK4

842. draw_prot_P57740
   106.373 prot_pool => prot_P57740  (extracellular)
   Genes: NUP107

843. draw_prot_P60174
   30.7906 prot_pool => prot_P60174  (extracellular)
   Genes: TPI1

844. draw_prot_P60484
   47.1657 prot_pool => prot_P60484  (extracellular)
   Genes: PTEN

845. draw_prot_P60510
   35.0796 prot_pool => prot_P60510  (extracellular)
   Genes: PPP4C

846. draw_prot_P60891
   34.834 prot_pool => prot_P60891  (extracellular)
   Genes: PRPS1

847. draw_prot_P61009
   20.3131 prot_pool => prot_P61009  (extracellular)
   Genes: SPCS3

848. draw_prot_P61218
   14.478 prot_pool => prot_P61218  (extracellular)
   Genes: POLR2F

849. draw_prot_P61421
   40.3286 prot_pool => prot_P61421  (extracellular)
   Genes: ATP6V0D1

850. draw_prot_P61457
   11.9995 prot_pool => prot_P61457  (extracellular)
   Genes: PCBD1

851. draw_prot_P61599
   20.3679 prot_pool => prot_P61599  (extracellular)
   Genes: NAA20

852. draw_prot_P61803
   12.4966 prot_pool => prot_P61803  (extracellular)
   Genes: DAD1

853. draw_prot_P62136
   37.5117 prot_pool => prot_P62136  (extracellular)
   Genes: PPP1CA

854. draw_prot_P62140
   37.1865 prot_pool => prot_P62140  (extracellular)
   Genes: PPP1CB

855. draw_prot_P62487
   19.2941 prot_pool => prot_P62487  (extracellular)
   Genes: POLR2G

856. draw_prot_P62714
   35.5747 prot_pool => prot_P62714  (extracellular)
   Genes: PPP2CB

857. draw_prot_P62875
   7.64504 prot_pool => prot_P62875  (extracellular)
   Genes: POLR2L

858. draw_prot_P63098
   19.2997 prot_pool => prot_P63098  (extracellular)
   Genes: PPP3R1

859. draw_prot_P63151
   51.6915 prot_pool => prot_P63151  (extracellular)
   Genes: PPP2R2A

860. draw_prot_P67775
   35.5938 prot_pool => prot_P67775  (extracellular)
   Genes: PPP2CA

861. draw_prot_P67812
   20.6251 prot_pool => prot_P67812  (extracellular)
   Genes: SEC11A

862. draw_prot_P67870
   24.9422 prot_pool => prot_P67870  (extracellular)
   Genes: CSNK2B

863. draw_prot_P68104
   50.1403 prot_pool => prot_P68104  (extracellular)
   Genes: EEF1A1

864. draw_prot_P68400
   45.1432 prot_pool => prot_P68400  (extracellular)
   Genes: CSNK2A1

865. draw_prot_P68402
   25.569 prot_pool => prot_P68402  (extracellular)
   Genes: PAFAH1B2

866. draw_prot_P78329
   59.8531 prot_pool => prot_P78329  (extracellular)
   Genes: CYP4F2

867. draw_prot_P78330
   25.0074 prot_pool => prot_P78330  (extracellular)
   Genes: PSPH

868. draw_prot_P78356
   47.3774 prot_pool => prot_P78356  (extracellular)
   Genes: PIP4K2B

869. draw_prot_P78362
   77.526 prot_pool => prot_P78362  (extracellular)
   Genes: SRPK2

870. draw_prot_P78368
   47.4567 prot_pool => prot_P78368  (extracellular)
   Genes: CSNK1G2

871. draw_prot_P78406
   40.9678 prot_pool => prot_P78406  (extracellular)
   Genes: RAE1

872. draw_prot_P78417
   27.5655 prot_pool => prot_P78417  (extracellular)
   Genes: GSTO1

873. draw_prot_P78527
   469.085 prot_pool => prot_P78527  (extracellular)
   Genes: PRKDC

874. draw_prot_P78540
   38.5776 prot_pool => prot_P78540  (extracellular)
   Genes: ARG2

875. draw_prot_P80192
   121.894 prot_pool => prot_P80192  (extracellular)
   Genes: MAP3K9

876. draw_prot_P83881
   12.4406 prot_pool => prot_P83881  (extracellular)
   Genes: RPL36A

877. draw_prot_P83916
   21.4174 prot_pool => prot_P83916  (extracellular)
   Genes: CBX1

878. draw_prot_P98160
   468.827 prot_pool => prot_P98160  (extracellular)
   Genes: HSPG2

879. draw_prot_P98194
   100.576 prot_pool => prot_P98194  (extracellular)
   Genes: ATP2C1

880. draw_prot_P98196
   129.754 prot_pool => prot_P98196  (extracellular)
   Genes: ATP11A

881. draw_prot_P98198
   137.439 prot_pool => prot_P98198  (extracellular)
   Genes: ATP8B2

882. draw_prot_Q00526
   35.0454 prot_pool => prot_Q00526  (extracellular)
   Genes: CDK3

883. draw_prot_Q00532
   41.6709 prot_pool => prot_Q00532  (extracellular)
   Genes: CDKL1

884. draw_prot_Q00534
   36.938 prot_pool => prot_Q00534  (extracellular)
   Genes: CDK6

885. draw_prot_Q00535
   33.3041 prot_pool => prot_Q00535  (extracellular)
   Genes: CDK5

886. draw_prot_Q00536
   55.7152 prot_pool => prot_Q00536  (extracellular)
   Genes: CDK16

887. draw_prot_Q00537
   59.5817 prot_pool => prot_Q00537  (extracellular)
   Genes: CDK17

888. draw_prot_Q00796
   38.3242 prot_pool => prot_Q00796  (extracellular)
   Genes: SORD

889. draw_prot_Q00973
   58.882 prot_pool => prot_Q00973  (extracellular)
   Genes: B4GALNT1

890. draw_prot_Q01415
   50.3779 prot_pool => prot_Q01415  (extracellular)
   Genes: GALK2

891. draw_prot_Q01432
   88.8115 prot_pool => prot_Q01432  (extracellular)
   Genes: AMPD3

892. draw_prot_Q01433
   100.687 prot_pool => prot_Q01433  (extracellular)
   Genes: AMPD2

893. draw_prot_Q01469
   15.1642 prot_pool => prot_Q01469  (extracellular)
   Genes: FABP5

894. draw_prot_Q01581
   57.2931 prot_pool => prot_Q01581  (extracellular)
   Genes: HMGCS1

895. draw_prot_Q01813
   85.5953 prot_pool => prot_Q01813  (extracellular)
   Genes: PFKP

896. draw_prot_Q01968
   104.204 prot_pool => prot_Q01968  (extracellular)
   Genes: OCRL

897. draw_prot_Q01970
   138.798 prot_pool => prot_Q01970  (extracellular)
   Genes: PLCB3

898. draw_prot_Q01973
   104.282 prot_pool => prot_Q01973  (extracellular)
   Genes: ROR1

899. draw_prot_Q02083
   40.0657 prot_pool => prot_Q02083  (extracellular)
   Genes: NAAA

900. draw_prot_Q02127
   42.8669 prot_pool => prot_Q02127  (extracellular)
   Genes: DHODH

901. draw_prot_Q02156
   83.673 prot_pool => prot_Q02156  (extracellular)
   Genes: PRKCE

902. draw_prot_Q02218
   115.934 prot_pool => prot_Q02218  (extracellular)
   Genes: OGDH

903. draw_prot_Q02221
   10.8153 prot_pool => prot_Q02221  (extracellular)
   Genes: COX6A2

904. draw_prot_Q02252
   57.8392 prot_pool => prot_Q02252  (extracellular)
   Genes: ALDH6A1

905. draw_prot_Q02318
   60.2343 prot_pool => prot_Q02318  (extracellular)
   Genes: CYP27A1

906. draw_prot_Q02338
   38.1568 prot_pool => prot_Q02338  (extracellular)
   Genes: BDH1

907. draw_prot_Q02742
   49.7984 prot_pool => prot_Q02742  (extracellular)
   Genes: GCNT1

908. draw_prot_Q02750
   43.4387 prot_pool => prot_Q02750  (extracellular)
   Genes: MAP2K1

909. draw_prot_Q02779
   103.694 prot_pool => prot_Q02779  (extracellular)
   Genes: MAP3K10

910. draw_prot_Q03013
   25.5611 prot_pool => prot_Q03013  (extracellular)
   Genes: GSTM4

911. draw_prot_Q03154
   45.8846 prot_pool => prot_Q03154  (extracellular)
   Genes: ACY1

912. draw_prot_Q03164
   431.762 prot_pool => prot_Q03164  (extracellular)
   Genes: KMT2A

913. draw_prot_Q03393
   16.3855 prot_pool => prot_Q03393  (extracellular)
   Genes: PTS

914. draw_prot_Q03426
   42.4506 prot_pool => prot_Q03426  (extracellular)
   Genes: MVK

915. draw_prot_Q04446
   80.4731 prot_pool => prot_Q04446  (extracellular)
   Genes: GBE1

916. draw_prot_Q04760
   20.7775 prot_pool => prot_Q04760  (extracellular)
   Genes: GLO1

917. draw_prot_Q04771
   57.1524 prot_pool => prot_Q04771  (extracellular)
   Genes: ACVR1

918. draw_prot_Q04828
   36.788 prot_pool => prot_Q04828  (extracellular)
   Genes: AKR1C1

919. draw_prot_Q05193
   97.4075 prot_pool => prot_Q05193  (extracellular)
   Genes: DNM1

920. draw_prot_Q05209
   88.1056 prot_pool => prot_Q05209  (extracellular)
   Genes: PTPN12

921. draw_prot_Q05397
   119.232 prot_pool => prot_Q05397  (extracellular)
   Genes: PTK2

922. draw_prot_Q05469
   116.597 prot_pool => prot_Q05469  (extracellular)
   Genes: LIPE

923. draw_prot_Q05639
   50.4696 prot_pool => prot_Q05639  (extracellular)
   Genes: EEF1A2

924. draw_prot_Q05655
   77.5041 prot_pool => prot_Q05655  (extracellular)
   Genes: PRKCD

925. draw_prot_Q05923
   34.3995 prot_pool => prot_Q05923  (extracellular)
   Genes: DUSP2

926. draw_prot_Q05932
   64.6087 prot_pool => prot_Q05932  (extracellular)
   Genes: FPGS

927. draw_prot_Q05D32
   52.9982 prot_pool => prot_Q05D32  (extracellular)
   Genes: CTDSPL2

928. draw_prot_Q06055
   14.6371 prot_pool => prot_Q06055  (extracellular)
   Genes: ATP5MC2

929. draw_prot_Q06124
   68.4355 prot_pool => prot_Q06124  (extracellular)
   Genes: PTPN11

930. draw_prot_Q06136
   36.1868 prot_pool => prot_Q06136  (extracellular)
   Genes: KDSR

931. draw_prot_Q06190
   130.276 prot_pool => prot_Q06190  (extracellular)
   Genes: PPP2R3A

932. draw_prot_Q06203
   57.3983 prot_pool => prot_Q06203  (extracellular)
   Genes: PPAT

933. draw_prot_Q06210
   78.8056 prot_pool => prot_Q06210  (extracellular)
   Genes: GFPT1

934. draw_prot_Q06278
   147.917 prot_pool => prot_Q06278  (extracellular)
   Genes: AOX1

935. draw_prot_Q06418
   96.9047 prot_pool => prot_Q06418  (extracellular)
   Genes: TYRO3

936. draw_prot_Q06520
   33.7794 prot_pool => prot_Q06520  (extracellular)
   Genes: SULT2A1

937. draw_prot_Q06830
   22.1101 prot_pool => prot_Q06830  (extracellular)
   Genes: PRDX1

938. draw_prot_Q07002
   54.1796 prot_pool => prot_Q07002  (extracellular)
   Genes: CDK18

939. draw_prot_Q07326
   24.8893 prot_pool => prot_Q07326  (extracellular)
   Genes: PIGF

940. draw_prot_Q07864
   261.516 prot_pool => prot_Q07864  (extracellular)
   Genes: POLE

941. draw_prot_Q07912
   114.568 prot_pool => prot_Q07912  (extracellular)
   Genes: TNK2

942. draw_prot_Q07973
   58.8747 prot_pool => prot_Q07973  (extracellular)
   Genes: CYP24A1

943. draw_prot_Q08209
   58.6873 prot_pool => prot_Q08209  (extracellular)
   Genes: PPP3CA

944. draw_prot_Q08257
   35.2062 prot_pool => prot_Q08257  (extracellular)
   Genes: CRYZ

945. draw_prot_Q08345
   101.127 prot_pool => prot_Q08345  (extracellular)
   Genes: DDR1

946. draw_prot_Q08426
   79.4942 prot_pool => prot_Q08426  (extracellular)
   Genes: EHHADH

947. draw_prot_Q08477
   59.8464 prot_pool => prot_Q08477  (extracellular)
   Genes: CYP4F3

948. draw_prot_Q08499
   91.1143 prot_pool => prot_Q08499  (extracellular)
   Genes: PDE4D

949. draw_prot_Q09013
   69.3847 prot_pool => prot_Q09013  (extracellular)
   Genes: DMPK

950. draw_prot_Q09328
   84.5418 prot_pool => prot_Q09328  (extracellular)
   Genes: MGAT5

951. draw_prot_Q10469
   51.5498 prot_pool => prot_Q10469  (extracellular)
   Genes: MGAT2

952. draw_prot_Q10471
   64.7322 prot_pool => prot_Q10471  (extracellular)
   Genes: GALNT2

953. draw_prot_Q10472
   64.2183 prot_pool => prot_Q10472  (extracellular)
   Genes: GALNT1

954. draw_prot_Q10586
   34.3488 prot_pool => prot_Q10586  (extracellular)
   Genes: DBP

955. draw_prot_Q10588
   35.7238 prot_pool => prot_Q10588  (extracellular)
   Genes: BST1

956. draw_prot_Q10713
   58.2524 prot_pool => prot_Q10713  (extracellular)
   Genes: PMPCA

957. draw_prot_Q10981
   39.0168 prot_pool => prot_Q10981  (extracellular)
   Genes: FUT2

958. draw_prot_Q11201
   39.0746 prot_pool => prot_Q11201  (extracellular)
   Genes: ST3GAL1

959. draw_prot_Q11203
   42.1705 prot_pool => prot_Q11203  (extracellular)
   Genes: ST3GAL3

960. draw_prot_Q11206
   38.0451 prot_pool => prot_Q11206  (extracellular)
   Genes: ST3GAL4

961. draw_prot_Q12769
   162.12 prot_pool => prot_Q12769  (extracellular)
   Genes: NUP160

962. draw_prot_Q12851
   91.5553 prot_pool => prot_Q12851  (extracellular)
   Genes: MAP4K2

963. draw_prot_Q12852
   93.2187 prot_pool => prot_Q12852  (extracellular)
   Genes: MAP3K12

964. draw_prot_Q12882
   111.4 prot_pool => prot_Q12882  (extracellular)
   Genes: DPYD

965. draw_prot_Q12891
   53.8596 prot_pool => prot_Q12891  (extracellular)
   Genes: HYAL2

966. draw_prot_Q12913
   145.94 prot_pool => prot_Q12913  (extracellular)
   Genes: PTPRJ

967. draw_prot_Q12923
   276.903 prot_pool => prot_Q12923  (extracellular)
   Genes: PTPN13

968. draw_prot_Q12974
   19.127 prot_pool => prot_Q12974  (extracellular)
   Genes: PTP4A2

969. draw_prot_Q13011
   35.8159 prot_pool => prot_Q13011  (extracellular)
   Genes: ECH1

970. draw_prot_Q13043
   55.6296 prot_pool => prot_Q13043  (extracellular)
   Genes: STK4

971. draw_prot_Q13057
   62.3284 prot_pool => prot_Q13057  (extracellular)
   Genes: COASY

972. draw_prot_Q13126
   31.2357 prot_pool => prot_Q13126  (extracellular)
   Genes: MTAP

973. draw_prot_Q13131
   64.0088 prot_pool => prot_Q13131  (extracellular)
   Genes: PRKAA1

974. draw_prot_Q13153
   60.6463 prot_pool => prot_Q13153  (extracellular)
   Genes: PAK1

975. draw_prot_Q13163
   50.1113 prot_pool => prot_Q13163  (extracellular)
   Genes: MAP2K5

976. draw_prot_Q13164
   88.3862 prot_pool => prot_Q13164  (extracellular)
   Genes: MAPK7

977. draw_prot_Q13177
   58.042 prot_pool => prot_Q13177  (extracellular)
   Genes: PAK2

978. draw_prot_Q13188
   56.3006 prot_pool => prot_Q13188  (extracellular)
   Genes: STK3

979. draw_prot_Q13202
   65.8267 prot_pool => prot_Q13202  (extracellular)
   Genes: DUSP8

980. draw_prot_Q13232
   19.0149 prot_pool => prot_Q13232  (extracellular)
   Genes: NME3

981. draw_prot_Q13233
   164.469 prot_pool => prot_Q13233  (extracellular)
   Genes: MAP3K1

982. draw_prot_Q13268
   29.9263 prot_pool => prot_Q13268  (extracellular)
   Genes: DHRS2

983. draw_prot_Q13308
   118.391 prot_pool => prot_Q13308  (extracellular)
   Genes: PTK7

984. draw_prot_Q13315
   350.684 prot_pool => prot_Q13315  (extracellular)
   Genes: ATM

985. draw_prot_Q13332
   217.039 prot_pool => prot_Q13332  (extracellular)
   Genes: PTPRS

986. draw_prot_Q13363
   47.535 prot_pool => prot_Q13363  (extracellular)
   Genes: CTBP1

987. draw_prot_Q13393
   124.183 prot_pool => prot_Q13393  (extracellular)
   Genes: PLD1

988. draw_prot_Q13418
   51.4189 prot_pool => prot_Q13418  (extracellular)
   Genes: ILK

989. draw_prot_Q13423
   113.895 prot_pool => prot_Q13423  (extracellular)
   Genes: NNT

990. draw_prot_Q13454
   39.6759 prot_pool => prot_Q13454  (extracellular)
   Genes: TUSC3

991. draw_prot_Q13464
   158.173 prot_pool => prot_Q13464  (extracellular)
   Genes: ROCK1

992. draw_prot_Q13470
   72.4676 prot_pool => prot_Q13470  (extracellular)
   Genes: TNK1

993. draw_prot_Q13488
   92.9674 prot_pool => prot_Q13488  (extracellular)
   Genes: TCIRG1

994. draw_prot_Q13496
   69.9311 prot_pool => prot_Q13496  (extracellular)
   Genes: MTM1

995. draw_prot_Q13510
   44.6591 prot_pool => prot_Q13510  (extracellular)
   Genes: ASAH1

996. draw_prot_Q13523
   116.986 prot_pool => prot_Q13523  (extracellular)
   Genes: PRP4K

997. draw_prot_Q13535
   301.364 prot_pool => prot_Q13535  (extracellular)
   Genes: ATR

998. draw_prot_Q13546
   75.9301 prot_pool => prot_Q13546  (extracellular)
   Genes: RIPK1

999. draw_prot_Q13555
   62.6086 prot_pool => prot_Q13555  (extracellular)
   Genes: CAMK2G

1000. draw_prot_Q13557
   56.3688 prot_pool => prot_Q13557  (extracellular)
   Genes: CAMK2D

1001. draw_prot_Q13564
   60.2457 prot_pool => prot_Q13564  (extracellular)
   Genes: NAE1

1002. draw_prot_Q13572
   45.6207 prot_pool => prot_Q13572  (extracellular)
   Genes: ITPK1

1003. draw_prot_Q13574
   124.128 prot_pool => prot_Q13574  (extracellular)
   Genes: DGKZ

1004. draw_prot_Q13613
   74.6771 prot_pool => prot_Q13613  (extracellular)
   Genes: MTMR1

1005. draw_prot_Q13614
   73.3805 prot_pool => prot_Q13614  (extracellular)
   Genes: MTMR2

1006. draw_prot_Q13615
   133.618 prot_pool => prot_Q13615  (extracellular)
   Genes: MTMR3

1007. draw_prot_Q13627
   85.5831 prot_pool => prot_Q13627  (extracellular)
   Genes: DYRK1A

1008. draw_prot_Q13630
   35.8922 prot_pool => prot_Q13630  (extracellular)
   Genes: GFUS

1009. draw_prot_Q13705
   57.7234 prot_pool => prot_Q13705  (extracellular)
   Genes: ACVR2B

1010. draw_prot_Q13724
   91.917 prot_pool => prot_Q13724  (extracellular)
   Genes: MOGS

1011. draw_prot_Q13825
   35.6084 prot_pool => prot_Q13825  (extracellular)
   Genes: AUH

1012. draw_prot_Q13873
   115.2 prot_pool => prot_Q13873  (extracellular)
   Genes: BMPR2

1013. draw_prot_Q13907
   26.3188 prot_pool => prot_Q13907  (extracellular)
   Genes: IDI1

1014. draw_prot_Q13946
   55.5046 prot_pool => prot_Q13946  (extracellular)
   Genes: PDE7A

1015. draw_prot_Q13976
   76.3636 prot_pool => prot_Q13976  (extracellular)
   Genes: PRKG1

1016. draw_prot_Q14004
   164.922 prot_pool => prot_Q14004  (extracellular)
   Genes: CDK13

1017. draw_prot_Q14012
   41.3367 prot_pool => prot_Q14012  (extracellular)
   Genes: CAMK1

1018. draw_prot_Q14032
   46.2987 prot_pool => prot_Q14032  (extracellular)
   Genes: BAAT

1019. draw_prot_Q14123
   80.7596 prot_pool => prot_Q14123  (extracellular)
   Genes: PDE1C

1020. draw_prot_Q14164
   80.4616 prot_pool => prot_Q14164  (extracellular)
   Genes: IKBKE

1021. draw_prot_Q14181
   65.9472 prot_pool => prot_Q14181  (extracellular)
   Genes: POLA2

1022. draw_prot_Q14296
   61.1043 prot_pool => prot_Q14296  (extracellular)
   Genes: FASTK

1023. draw_prot_Q14353
   26.3179 prot_pool => prot_Q14353  (extracellular)
   Genes: GAMT

1024. draw_prot_Q14376
   38.2813 prot_pool => prot_Q14376  (extracellular)
   Genes: GALE

1025. draw_prot_Q14432
   124.979 prot_pool => prot_Q14432  (extracellular)
   Genes: PDE3A

1026. draw_prot_Q14435
   72.6095 prot_pool => prot_Q14435  (extracellular)
   Genes: GALNT3

1027. draw_prot_Q14442
   21.0805 prot_pool => prot_Q14442  (extracellular)
   Genes: PIGH

1028. draw_prot_Q14534
   63.9225 prot_pool => prot_Q14534  (extracellular)
   Genes: SQLE

1029. draw_prot_Q14642
   47.819 prot_pool => prot_Q14642  (extracellular)
   Genes: INPP5A

1030. draw_prot_Q14680
   74.6413 prot_pool => prot_Q14680  (extracellular)
   Genes: MELK

1031. draw_prot_Q14693
   98.6634 prot_pool => prot_Q14693  (extracellular)
   Genes: LPIN1

1032. draw_prot_Q14697
   106.873 prot_pool => prot_Q14697  (extracellular)
   Genes: GANAB

1033. draw_prot_Q14739
   70.7025 prot_pool => prot_Q14739  (extracellular)
   Genes: LBR

1034. draw_prot_Q14914
   35.8694 prot_pool => prot_Q14914  (extracellular)
   Genes: PTGR1

1035. draw_prot_Q15005
   25.0026 prot_pool => prot_Q15005  (extracellular)
   Genes: SPCS2

1036. draw_prot_Q15034
   117.187 prot_pool => prot_Q15034  (extracellular)
   Genes: HERC3

1037. draw_prot_Q15046
   68.0473 prot_pool => prot_Q15046  (extracellular)
   Genes: KARS1

1038. draw_prot_Q15047
   143.156 prot_pool => prot_Q15047  (extracellular)
   Genes: SETDB1

1039. draw_prot_Q15054
   51.3997 prot_pool => prot_Q15054  (extracellular)
   Genes: POLD3

1040. draw_prot_Q15067
   74.4228 prot_pool => prot_Q15067  (extracellular)
   Genes: ACOX1

1041. draw_prot_Q15102
   25.7341 prot_pool => prot_Q15102  (extracellular)
   Genes: PAFAH1B3

1042. draw_prot_Q15118
   49.2439 prot_pool => prot_Q15118  (extracellular)
   Genes: PDK1

1043. draw_prot_Q15119
   46.1535 prot_pool => prot_Q15119  (extracellular)
   Genes: PDK2

1044. draw_prot_Q15120
   46.9384 prot_pool => prot_Q15120  (extracellular)
   Genes: PDK3

1045. draw_prot_Q15125
   26.3525 prot_pool => prot_Q15125  (extracellular)
   Genes: EBP

1046. draw_prot_Q15126
   21.9947 prot_pool => prot_Q15126  (extracellular)
   Genes: PMVK

1047. draw_prot_Q15131
   41.0377 prot_pool => prot_Q15131  (extracellular)
   Genes: CDK10

1048. draw_prot_Q15139
   101.703 prot_pool => prot_Q15139  (extracellular)
   Genes: PRKD1

1049. draw_prot_Q15147
   134.462 prot_pool => prot_Q15147  (extracellular)
   Genes: PLCB4

1050. draw_prot_Q15165
   39.3965 prot_pool => prot_Q15165  (extracellular)
   Genes: PON2

1051. draw_prot_Q15181
   32.6597 prot_pool => prot_Q15181  (extracellular)
   Genes: PPA1

1052. draw_prot_Q15185
   18.6972 prot_pool => prot_Q15185  (extracellular)
   Genes: PTGES3

1053. draw_prot_Q15208
   54.1896 prot_pool => prot_Q15208  (extracellular)
   Genes: STK38

1054. draw_prot_Q15262
   162.101 prot_pool => prot_Q15262  (extracellular)
   Genes: PTPRK

1055. draw_prot_Q15274
   30.8454 prot_pool => prot_Q15274  (extracellular)
   Genes: QPRT

1056. draw_prot_Q15349
   83.238 prot_pool => prot_Q15349  (extracellular)
   Genes: RPS6KA2

1057. draw_prot_Q15392
   60.1006 prot_pool => prot_Q15392  (extracellular)
   Genes: DHCR24

1058. draw_prot_Q15418
   82.7222 prot_pool => prot_Q15418  (extracellular)
   Genes: RPS6KA1

1059. draw_prot_Q15569
   67.6842 prot_pool => prot_Q15569  (extracellular)
   Genes: TESK1

1060. draw_prot_Q15678
   135.26 prot_pool => prot_Q15678  (extracellular)
   Genes: PTPN14

1061. draw_prot_Q15735
   107.197 prot_pool => prot_Q15735  (extracellular)
   Genes: INPP5J

1062. draw_prot_Q15738
   41.8998 prot_pool => prot_Q15738  (extracellular)
   Genes: NSDHL

1063. draw_prot_Q15746
   210.713 prot_pool => prot_Q15746  (extracellular)
   Genes: MYLK

1064. draw_prot_Q15759
   41.357 prot_pool => prot_Q15759  (extracellular)
   Genes: MAPK11

1065. draw_prot_Q15772
   354.287 prot_pool => prot_Q15772  (extracellular)
   Genes: SPEG

1066. draw_prot_Q15800
   35.2152 prot_pool => prot_Q15800  (extracellular)
   Genes: MSMO1

1067. draw_prot_Q15831
   48.6354 prot_pool => prot_Q15831  (extracellular)
   Genes: STK11

1068. draw_prot_Q15910
   85.3624 prot_pool => prot_Q15910  (extracellular)
   Genes: EZH2

1069. draw_prot_Q16134
   68.4947 prot_pool => prot_Q16134  (extracellular)
   Genes: ETFDH

1070. draw_prot_Q16222
   58.7683 prot_pool => prot_Q16222  (extracellular)
   Genes: UAP1

1071. draw_prot_Q16394
   86.254 prot_pool => prot_Q16394  (extracellular)
   Genes: EXT1

1072. draw_prot_Q16512
   103.931 prot_pool => prot_Q16512  (extracellular)
   Genes: PKN1

1073. draw_prot_Q16513
   112.034 prot_pool => prot_Q16513  (extracellular)
   Genes: PKN2

1074. draw_prot_Q16539
   41.293 prot_pool => prot_Q16539  (extracellular)
   Genes: MAPK14

1075. draw_prot_Q16566
   51.925 prot_pool => prot_Q16566  (extracellular)
   Genes: CAMK4

1076. draw_prot_Q16584
   92.6877 prot_pool => prot_Q16584  (extracellular)
   Genes: MAP3K11

1077. draw_prot_Q16595
   23.1349 prot_pool => prot_Q16595  (extracellular)
   Genes: FXN

1078. draw_prot_Q16635
   33.4587 prot_pool => prot_Q16635  (extracellular)
   Genes: TAFAZZIN

1079. draw_prot_Q16644
   42.9866 prot_pool => prot_Q16644  (extracellular)
   Genes: MAPKAPK3

1080. draw_prot_Q16647
   57.1037 prot_pool => prot_Q16647  (extracellular)
   Genes: PTGIS

1081. draw_prot_Q16659
   82.68 prot_pool => prot_Q16659  (extracellular)
   Genes: MAPK6

1082. draw_prot_Q16667
   23.8049 prot_pool => prot_Q16667  (extracellular)
   Genes: CDKN3

1083. draw_prot_Q16678
   60.8455 prot_pool => prot_Q16678  (extracellular)
   Genes: CYP1B1

1084. draw_prot_Q16690
   42.047 prot_pool => prot_Q16690  (extracellular)
   Genes: DUSP5

1085. draw_prot_Q16698
   36.0673 prot_pool => prot_Q16698  (extracellular)
   Genes: DECR1

1086. draw_prot_Q16706
   131.139 prot_pool => prot_Q16706  (extracellular)
   Genes: MAN2A1

1087. draw_prot_Q16718
   13.4585 prot_pool => prot_Q16718  (extracellular)
   Genes: NDUFA5

1088. draw_prot_Q16719
   52.351 prot_pool => prot_Q16719  (extracellular)
   Genes: KYNU

1089. draw_prot_Q16739
   44.8533 prot_pool => prot_Q16739  (extracellular)
   Genes: UGCG

1090. draw_prot_Q16760
   134.525 prot_pool => prot_Q16760  (extracellular)
   Genes: DGKD

1091. draw_prot_Q16762
   33.4286 prot_pool => prot_Q16762  (extracellular)
   Genes: TST

1092. draw_prot_Q16773
   47.8746 prot_pool => prot_Q16773  (extracellular)
   Genes: KYAT1

1093. draw_prot_Q16774
   21.7254 prot_pool => prot_Q16774  (extracellular)
   Genes: GUK1

1094. draw_prot_Q16775
   33.8055 prot_pool => prot_Q16775  (extracellular)
   Genes: HAGH

1095. draw_prot_Q16790
   49.6976 prot_pool => prot_Q16790  (extracellular)
   Genes: CA9

1096. draw_prot_Q16795
   42.5092 prot_pool => prot_Q16795  (extracellular)
   Genes: NDUFA9

1097. draw_prot_Q16798
   67.0678 prot_pool => prot_Q16798  (extracellular)
   Genes: ME3

1098. draw_prot_Q16822
   70.7295 prot_pool => prot_Q16822  (extracellular)
   Genes: PCK2

1099. draw_prot_Q16825
   133.28 prot_pool => prot_Q16825  (extracellular)
   Genes: PTPN21

1100. draw_prot_Q16828
   42.3194 prot_pool => prot_Q16828  (extracellular)
   Genes: DUSP6

1101. draw_prot_Q16829
   44.9562 prot_pool => prot_Q16829  (extracellular)
   Genes: DUSP7

1102. draw_prot_Q16831
   33.934 prot_pool => prot_Q16831  (extracellular)
   Genes: UPP1

1103. draw_prot_Q16832
   96.7355 prot_pool => prot_Q16832  (extracellular)
   Genes: DDR2

1104. draw_prot_Q16836
   34.2931 prot_pool => prot_Q16836  (extracellular)
   Genes: HADH

1105. draw_prot_Q16842
   40.1724 prot_pool => prot_Q16842  (extracellular)
   Genes: ST3GAL2

1106. draw_prot_Q16850
   56.8052 prot_pool => prot_Q16850  (extracellular)
   Genes: CYP51A1

1107. draw_prot_Q16851
   56.9396 prot_pool => prot_Q16851  (extracellular)
   Genes: UGP2

1108. draw_prot_Q16854
   32.0555 prot_pool => prot_Q16854  (extracellular)
   Genes: DGUOK

1109. draw_prot_Q16864
   13.3701 prot_pool => prot_Q16864  (extracellular)
   Genes: ATP6V1F

1110. draw_prot_Q16875
   59.6086 prot_pool => prot_Q16875  (extracellular)
   Genes: PFKFB3

1111. draw_prot_Q16877
   54.0393 prot_pool => prot_Q16877  (extracellular)
   Genes: PFKFB4

1112. draw_prot_Q16878
   22.9716 prot_pool => prot_Q16878  (extracellular)
   Genes: CDO1

1113. draw_prot_Q16880
   61.4371 prot_pool => prot_Q16880  (extracellular)
   Genes: UGT8

1114. draw_prot_Q16881
   70.9052 prot_pool => prot_Q16881  (extracellular)
   Genes: TXNRD1

1115. draw_prot_Q2M2I8
   103.884 prot_pool => prot_Q2M2I8  (extracellular)
   Genes: AAK1

1116. draw_prot_Q2TAA5
   55.6504 prot_pool => prot_Q2TAA5  (extracellular)
   Genes: ALG11

1117. draw_prot_Q32M88
   80.6543 prot_pool => prot_Q32M88  (extracellular)
   Genes: PGGHG

1118. draw_prot_Q32NB8
   62.7298 prot_pool => prot_Q32NB8  (extracellular)
   Genes: PGS1

1119. draw_prot_Q38SD2
   225.391 prot_pool => prot_Q38SD2  (extracellular)
   Genes: LRRK1

1120. draw_prot_Q3KQV9
   57.0298 prot_pool => prot_Q3KQV9  (extracellular)
   Genes: UAP1L1

1121. draw_prot_Q3LIE5
   39.5289 prot_pool => prot_Q3LIE5  (extracellular)
   Genes: ADPRM

1122. draw_prot_Q3LXA3
   58.9469 prot_pool => prot_Q3LXA3  (extracellular)
   Genes: TKFC

1123. draw_prot_Q3SY69
   101.745 prot_pool => prot_Q3SY69  (extracellular)
   Genes: ALDH1L2

1124. draw_prot_Q3V5L5
   89.5346 prot_pool => prot_Q3V5L5  (extracellular)
   Genes: MGAT5B

1125. draw_prot_Q495W5
   55.8158 prot_pool => prot_Q495W5  (extracellular)
   Genes: POFUT4

1126. draw_prot_Q4FZB7
   99.186 prot_pool => prot_Q4FZB7  (extracellular)
   Genes: KMT5B

1127. draw_prot_Q4G0N4
   49.4325 prot_pool => prot_Q4G0N4  (extracellular)
   Genes: NADK2

1128. draw_prot_Q4G0W2
   18.324 prot_pool => prot_Q4G0W2  (extracellular)
   Genes: DUSP28

1129. draw_prot_Q4G176
   64.1295 prot_pool => prot_Q4G176  (extracellular)
   Genes: ACSF3

1130. draw_prot_Q4L235
   122.596 prot_pool => prot_Q4L235  (extracellular)
   Genes: AASDH

1131. draw_prot_Q53EU6
   48.7047 prot_pool => prot_Q53EU6  (extracellular)
   Genes: GPAT3

1132. draw_prot_Q53GQ0
   34.3238 prot_pool => prot_Q53GQ0  (extracellular)
   Genes: HSD17B12

1133. draw_prot_Q53GS7
   79.8355 prot_pool => prot_Q53GS7  (extracellular)
   Genes: GLE1

1134. draw_prot_Q53H12
   47.1366 prot_pool => prot_Q53H12  (extracellular)
   Genes: AGK

1135. draw_prot_Q53H47
   78.0331 prot_pool => prot_Q53H47  (extracellular)
   Genes: SETMAR

1136. draw_prot_Q53H96
   28.6631 prot_pool => prot_Q53H96  (extracellular)
   Genes: PYCR3

1137. draw_prot_Q53TN4
   31.641 prot_pool => prot_Q53TN4  (extracellular)
   Genes: CYBRD1

1138. draw_prot_Q56NI9
   68.3062 prot_pool => prot_Q56NI9  (extracellular)
   Genes: ESCO2

1139. draw_prot_Q5BKT4
   55.6054 prot_pool => prot_Q5BKT4  (extracellular)
   Genes: ALG10

1140. draw_prot_Q5EBM0
   49.4477 prot_pool => prot_Q5EBM0  (extracellular)
   Genes: CMPK2

1141. draw_prot_Q5FWF5
   94.9817 prot_pool => prot_Q5FWF5  (extracellular)
   Genes: ESCO1

1142. draw_prot_Q5H8A4
   108.172 prot_pool => prot_Q5H8A4  (extracellular)
   Genes: PIGG

1143. draw_prot_Q5HYK3
   37.1401 prot_pool => prot_Q5HYK3  (extracellular)
   Genes: COQ5

1144. draw_prot_Q5I7T1
   55.4472 prot_pool => prot_Q5I7T1  (extracellular)
   Genes: ALG10B

1145. draw_prot_Q5JRA6
   213.7 prot_pool => prot_Q5JRA6  (extracellular)
   Genes: MIA3

1146. draw_prot_Q5K4L6
   78.6437 prot_pool => prot_Q5K4L6  (extracellular)
   Genes: SLC27A3

1147. draw_prot_Q5SGD2
   41.0526 prot_pool => prot_Q5SGD2  (extracellular)
   Genes: PPM1L

1148. draw_prot_Q5SRE5
   196.042 prot_pool => prot_Q5SRE5  (extracellular)
   Genes: NUP188